Nucleotides in an organism or community that the file does not name
Subsystem of SRR9222105.asm1 (Gibbons-Lab/2021_microbiome_course_data), a genome-scale metabolic model of an organism or community that the file does not name. It holds 5 reactions and 2 genes.
The model file names no subsystems; reactions are grouped by the subsystem or pathway that their identifiers have in BiGG, VMH, KEGG or MetaCyc, so a group may be only a fragment of its pathway.

reaction | equation | compartment | EC | gene rule | PMID
ADKd: Adenylate kinase (d form) | DAMP + DATP <=> 2 DADP | cytosol | - | k141_40_14 | -
CPK1: Adenylate kinase | CMP + CTP <=> 2 CDP | cytosol | - | k141_40_14 | -
CYTK2_1: Adenylate kinase | CTP + DCMP <=> CDP + DCDP | cytosol | - | k141_40_14 | -
NDPK10: Nucleoside-diphosphate kinase (ATP dIDP) | ATP + DIDP; 2'-deoxyinosine-5'-diphosphate(3-) <=> ADP + DITP(4-) | cytosol | 2.7.4.6 | k141_52_28 | -
SADT: Sulfate adenylyltransferase | ATP + H+ + Sulfate => Adenosine 5'-phosphosulfate + Diphosphate | cytosol | 2.7.7.4 | - | -